Cardiolipin Biosynthesis CL(a-13:0/i-24:0/i-17:0/a-15:0) (SMP0048999, PW049907)

Organism: Homo sapiens
Category: Disease

Description:
Cardiolipin (CL) is an important component of the inner mitochondrial membrane where it constitutes about 20% of the total lipid composition. It is essential for the optimal function of numerous enzymes that are involved in mitochondrial energy metabolism. (Wikipedia) Cardiolipin biosynthesis occurs mainly in the mitochondria, but there also exists an alternative synthesis route for CDP-diacylglycerol that takes place in the endoplasmic reticulum. This second route may supplement this pathway. All membrane-localized enzymes are coloured dark green in the image. First, dihydroxyacetone phosphate (or glycerone phosphate) from glycolysis is used by the cytosolic enzyme glycerol-3-phosphate dehydrogenase [NAD(+)] to synthesize sn-glycerol 3-phosphate. Second, the mitochondrial outer membrane enzyme glycerol-3-phosphate acyltransferase esterifies an acyl-group to the sn-1 position of sn-glycerol 3-phosphate to form 1-acyl-sn-glycerol 3-phosphate (lysophosphatidic acid or LPA). Third, the enzyme 1-acyl-sn-glycerol-3-phosphate acyltransferase converts LPA into phosphatidic acid (PA or 1,2-diacyl-sn-glycerol 3-phosphate) by esterifying an acyl-group to the sn-2 position of the glycerol backbone. PA is then transferred to the inner mitochondrial membrane to continue cardiolipin synthesis. Fourth, magnesium-dependent phosphatidate cytidylyltransferase catalyzes the conversion of PA into CDP-diacylglycerol. Fifth, CDP-diacylglycerol--glycerol-3-phosphate 3-phosphatidyltransferase synthesizes phosphatidylglycerophosphate (PGP). Sixth, phosphatidylglycerophosphatase and protein-tyrosine phosphatase dephosphorylates PGP to form phosphatidylglycerol (PG). Last, cardiolipin synthase catalyzes the synthesis of cardiolipin by transferring a phosphatidyl group from a second CDP-diacylglycerol to PG. It requires a divalent metal cation cofactor. Newly synthesized cardiolipins undergo remodeling, a process carried out by the enzyme tafazzin. A mutated tafazzin gene disrupts this post-synthetic remodeling and causes Barth syndrome (BTHS), an X-linked human disease (PMID: 16973164). BTHS patients seem to lack acyl specificity and consequently, many potential cardiolipin species can exist (PMID: 16226238).

Steps:
1. NADH + Dihydroxyacetone phosphate + Hydrogen Ion => NAD + Glycerol 3-phosphate; catalysed by Glycerol-3-phosphate dehydrogenase [NAD(+)], cytoplasmic (GPD1)
2. Anteisotridecanoyl-CoA + Glycerol 3-phosphate => Coenzyme A + LPA(a-13:0/0:0); catalysed by Glycerol-3-phosphate acyltransferase 1, mitochondrial (GPAM)
3. Isotetracosanoyl-CoA + LPA(a-13:0/0:0) => Coenzyme A + PA(a-13:0/i-24:0); catalysed by 1-acyl-sn-glycerol-3-phosphate acyltransferase epsilon (AGPAT5)
4. PA(a-13:0/i-24:0) + Cytidine triphosphate => CDP-DG(a-13:0/i-24:0) + Pyrophosphate; catalysed by Phosphatidate cytidylyltransferase 2 (CDS2); EC 2.7.7.41
5. CDP-DG(a-13:0/i-24:0) + Glycerol 3-phosphate => Cytidine monophosphate + PGP(a-13:0/i-24:0); catalysed by CDP-diacylglycerol--glycerol-3-phosphate 3-phosphatidyltransferase, mitochondrial (PGS1); EC 2.7.8.5
6. Water + PGP(a-13:0/i-24:0) => PG(a-13:0/i-24:0) + Phosphate; catalysed by Phosphatidylglycerophosphatase and protein-tyrosine phosphatase 1 (PTPMT1)
7. CDP-DG(i-17:0/a-15:0) + PG(a-13:0/i-24:0) => Cytidine monophosphate + CL(a-13:0/i-24:0/i-17:0/a-15:0); catalysed by Cardiolipin synthase (CRLS1)

Linked pathways:
Glycolysis via Dihydroxyacetone phosphate

Proteins:
Phosphatidate cytidylyltransferase 2 (CDS2, O95674); Cardiolipin synthase (CRLS1, Q9UJA2); CDP-diacylglycerol--glycerol-3-phosphate 3-phosphatidyltransferase, mitochondrial (PGS1, Q32NB8); Glycerol-3-phosphate acyltransferase 1, mitochondrial (GPAM, Q9HCL2); Glycerol-3-phosphate dehydrogenase [NAD(+)], cytoplasmic (GPD1, P21695); Phosphatidylglycerophosphatase and protein-tyrosine phosphatase 1 (PTPMT1, Q8WUK0); 1-acyl-sn-glycerol-3-phosphate acyltransferase epsilon (AGPAT5, Q9NUQ2)

Metabolites:
Anteisotridecanoyl-CoA; CDP-DG(a-13:0/i-24:0); CDP-DG(i-17:0/a-15:0); CL(a-13:0/i-24:0/i-17:0/a-15:0); Coenzyme A; Cytidine monophosphate; Cytidine triphosphate; Dihydroxyacetone phosphate; Glycerol 3-phosphate; Hydrogen Ion; Isotetracosanoyl-CoA; LPA(a-13:0/0:0); NAD; NADH; PA(a-13:0/i-24:0); PG(a-13:0/i-24:0); PGP(a-13:0/i-24:0); Phosphate; Pyrophosphate; Water

References:
PMID 16678169, PMID 21173190, PMID 22409430, PMID 18238778, PMID 16460752, PMID 24549054, PMID 7772607, PMID 14702039, PMID 17974005